One subsystem of Gut microbiome atlas model msp_1164, a genome-scale metabolic model of [Faecalibacterium] sp. CAG:1138 (metagenomic species pangenome msp_1164): 10 reactions.
The model file names no subsystems; reactions are grouped by the subsystem or pathway that their identifiers have in BiGG, VMH, KEGG or MetaCyc, so a group may be only a fragment of its pathway.

1. ATP:D-ribose 5-phosphotransferase, EC 2.7.1.15
   ATP + D-Ribose => ADP + ribose-5-phosphate  (cytosol)

2. ATP:D-ribose-5-phosphate pyrophosphotransferase, EC 2.7.6.1
   ATP + ribose-5-phosphate => AMP + PRPP  (cytosol)

3. D-Ribose-5-phosphate ketol-isomerase, EC 5.3.1.6
   ribose-5-phosphate <=> D-Ribulose5-phosphate  (cytosol)

4. D-Ribulose-5-phosphate 3-epimerase, EC 5.1.3.1
   D-Ribulose5-phosphate <=> D-Xylulose5-phosphate  (cytosol)

5. D-Ribose 1,5-phosphomutase, EC 5.4.2.2, 5.4.2.7
   Ribose 1-phosphate <=> ribose-5-phosphate  (cytosol)

6. 2-Deoxy-D-ribose 1-phosphate 1,5-phosphomutase, EC 5.4.2.7
   deoxyribose-1-phosphate <=> deoxyribose-5-phosphate  (cytosol)

7. 2-Deoxy-D-ribose-5-phosphate acetaldehyde-lyase, EC 4.1.2.4
   deoxyribose-5-phosphate <=> Acetaldehyde + Glyceraldehyde3-phosphate  (cytosol)

8. Sedoheptulose-7-phosphate:D-glyceraldehyde-3-phosphate, EC 2.2.1.1
   Glyceraldehyde3-phosphate + Sedoheptulose7-phosphate => ribose-5-phosphate + D-Xylulose5-phosphate  (cytosol)

9. 2-dehydro-3-deoxy-D-gluconate-6-phosphate, EC 4.1.2.14
   2-Keto-3-deoxy-6-phosphogluconate <=> Pyruvate + Glyceraldehyde3-phosphate  (cytosol)

10. glycerate kinase, EC 2.7.1.31
   ATP + Glycerate => ADP + 2-Phospho-D-glycerate  (cytosol)

Subsystem: Pentose phosphate pathway